Pentose phosphate pathway in an organism or community that the file does not name
Subsystem of SRR9220692.asm1 (Gibbons-Lab/2021_microbiome_course_data), a genome-scale metabolic model of an organism or community that the file does not name. It holds 14 reactions and 14 genes.
The model file names no subsystems; reactions are grouped by the subsystem or pathway that their identifiers have in BiGG, VMH, KEGG or MetaCyc, so a group may be only a fragment of its pathway.

1. Sedoheptulose 1,7-bisphosphate D-glyceraldehyde-3-phosphate-lyase (FBA3), EC 4.1.2.13
   Sedoheptulose 1,7-bisphosphate <=> Dihydroxyacetone phosphate + D-Erythrose 4-phosphate  (cytosol)
   Genes: k141_15_75

2. Transaldolase (TALA), EC 2.2.1.2
   Glyceraldehyde 3-phosphate + Sedoheptulose 7-phosphate <=> D-Erythrose 4-phosphate + D-Fructose 6-phosphate  (cytosol)
   Genes: k141_18_66

3. Transketolase (TKT2), EC 2.2.1.1
   D-Erythrose 4-phosphate + D-Xylulose 5-phosphate <=> D-Fructose 6-phosphate + Glyceraldehyde 3-phosphate  (cytosol)
   Genes: k141_18_67

4. Transketolase (TKT1), EC 2.2.1.1
   Alpha-D-Ribose 5-phosphate + D-Xylulose 5-phosphate <=> Glyceraldehyde 3-phosphate + Sedoheptulose 7-phosphate  (cytosol)
   Genes: k141_18_67

5. Glucose 6-phosphate dehydrogenase (G6PDH2r), EC 1.1.1.363, 1.1.1.49
   D-Glucose 6-phosphate + Nicotinamide adenine dinucleotide phosphate <=> 6-phospho-D-glucono-1,5-lactone + H+ + Nicotinamide adenine dinucleotide phosphate - reduced  (cytosol)
   Genes: k141_19_190

6. 6-phosphogluconolactonase (PGL), EC 3.1.1.31
   6-phospho-D-glucono-1,5-lactone + H2O => 6-Phospho-D-gluconate + H+  (cytosol)
   Genes: k141_19_192 or k141_5_28

7. 6-phosphogluconate dehydratase (EDD), EC 4.2.1.12
   6-Phospho-D-gluconate => 2-Dehydro-3-deoxy-D-gluconate 6-phosphate + H2O  (cytosol)
   Genes: k141_19_84 or k141_3_53

8. 2-dehydro-3-deoxy-phosphogluconate aldolase (EDA), EC 4.1.2.14, 4.1.2.55
   2-Dehydro-3-deoxy-D-gluconate 6-phosphate => Glyceraldehyde 3-phosphate + Pyruvate  (cytosol)

9. Phosphogluconate dehydrogenase (GND), EC 1.1.1.351, 1.1.1.44
   6-Phospho-D-gluconate + Nicotinamide adenine dinucleotide phosphate => CO2 + Nicotinamide adenine dinucleotide phosphate - reduced + D-Ribulose 5-phosphate  (cytosol)
   Genes: k141_17_133 or k141_19_187

10. Ribulose 5-phosphate 3-epimerase (RPE), EC 5.1.3.1
   D-Ribulose 5-phosphate <=> D-Xylulose 5-phosphate  (cytosol)
   Genes: k141_18_109

11. Phosphoketolase (xylulose-5-phosphate utilizing) (PKETX)
   Phosphate + D-Xylulose 5-phosphate => Acetyl phosphate + Glyceraldehyde 3-phosphate + H2O  (cytosol)
   Genes: k141_19_251

12. Ribose-5-phosphate isomerase (RPI), EC 5.3.1.6
   Alpha-D-Ribose 5-phosphate <=> D-Ribulose 5-phosphate  (cytosol)
   Genes: k141_17_301

13. Glucose 6 phosphate isomerase (G6PI), EC 5.1.3.15, 5.3.1.9
   D-Glucose 6-phosphate <=> Beta D glucose 6 phosphate  (cytosol)
   Genes: k141_17_169

14. Beta-D-Glucose-6-phosphate NADP+ 1-oxoreductase (G6PBDH), EC 1.1.1.363, 1.1.1.49
   Beta D glucose 6 phosphate + Nicotinamide adenine dinucleotide phosphate => 6-phospho-D-glucono-1,5-lactone + H+ + Nicotinamide adenine dinucleotide phosphate - reduced  (cytosol)
   Genes: k141_19_190